ecoli_k12_genome (kshitijtandon/fisabio-gapseq-workshop): 2'-deoxy-alpha-D-ribose 1-phosphate degradation
Organism: an organism or community that the file does not name
6 reactions and 6 genes.

reaction | equation | compartment | EC | gene rule | PMID
rxn00778_c0: D-Ribose 1,5-phosphomutase | Ribose 1-phosphate <=> ribose-5-phosphate | cytosol | 5.4.2.7, 2.7.5.6 | NP_416552.1 or NP_418800.1 | -
rxn00869_c0: butanal:NAD+ oxidoreductase (CoA-acylating) | NAD + CoA + Butanal <=> H+ + NADH + Butyryl-CoA | cytosol | 1.2.1.57 | NP_414885.1 or NP_415757.1 or NP_416950.1 | -
rxn01986_c0: 2-Deoxy-D-ribose 1-phosphate 1,5-phosphomutase | deoxyribose-1-phosphate <=> deoxyribose-5-phosphate | cytosol | 5.4.2.7, 2.7.5.6 | NP_418800.1 | -
rxn00784_c0: 2-deoxy-D-ribose-5-phosphate acetaldehyde-lyase (D-glyceraldehyde-3-phosphate-forming) | deoxyribose-5-phosphate <=> Acetaldehyde + Glyceraldehyde3-phosphate | cytosol | 4.1.2.4 | NP_418798.1 | -
rxn00171_c0: acetaldehyde:NAD+ oxidoreductase (CoA-acetylating) | NAD + CoA + Acetaldehyde <=> H+ + NADH + Acetyl-CoA | cytosol | 1.2.1.10 | NP_414885.1 or NP_416950.1 | -
rxn15115_c0: D-Ribose 1,5-phosphomutase | Ribose 1-phosphate <=> alpha-D-Ribose 5-phosphate | cytosol | 5.4.2.7, 2.7.5.6 | NP_416552.1 or NP_418800.1 | -

Genes: NP_414885.1, NP_416950.1, NP_416552.1, NP_418800.1, NP_418798.1, NP_415757.1